A KEGG organism pathway
Organism: Helicobacter pylori HUP-B14 (Prokaryotes > Bacteria > Campylobacterota > Helicobacter)
Derived from the reference map by orthology, which does not show that the pathway is active here.

Genes:
  HPB14_07505: transcription-repair coupling factor [K03723; EC 5.6.2.4]
  uvrA (HPB14_03150): excinuclease ABC subunit A [K03701]
  HPB14_05215: excinuclease ABC subunit B [K03702]
  uvrC (HPB14_02555): excinuclease ABC subunit C [K03703]
  HPB14_04435: Rep helicase [K03657; EC 5.6.2.4]
  HPB14_07110: DNA helicase II (UvrD) [K03657; EC 5.6.2.4]
  ligA (HPB14_03600): NAD-dependent DNA ligase LigA [K01972; EC 6.5.1.2]

This pathway is Nucleotide excision repair - Helicobacter pylori HUP-B14.
KEGG pathway hcn03420
Class: Genetic Information Processing > Replication and repair
